bin6.mdl (vicru93/Community-scale-metabolic-modelling-in-AD): Glyoxylate and dicarboxylate metabolism
Organism: an organism or community that the file does not name
5 reactions and 6 genes.
The model file names no subsystems; reactions are grouped by the subsystem or pathway that their identifiers have in BiGG, VMH, KEGG or MetaCyc, so a group may be only a fragment of its pathway.

- NAD + Glycerate <-> NADH + H+ + Tartronate semialdehyde in the cytosol. (R)-Glycerate:NAD+ oxidoreductase (EC 1.1.1.60), encoded by bin6.fa_assembly.RAST.CDS.1389_mRNA and bin6.fa_assembly.RAST.CDS.1389. Rhea 18848; KEGG R01745; MetaNetX MNXR141901, MNXR100682.
- NADP + Glycerate <-> NADPH + H+ + Tartronate semialdehyde in the cytosol. (R)-Glycerate:NADP+ oxidoreductase (EC 1.1.1.60), encoded by bin6.fa_assembly.RAST.CDS.1389_mRNA and bin6.fa_assembly.RAST.CDS.1389. Rhea 18844; KEGG R01747; MetaNetX MNXR141902, MNXR107151.
- Tartrate -> H2O + Oxaloacetate in the cytosol. (R,R)-tartrate hydro-lyase (oxaloacetate-forming) (EC 4.2.1.32), encoded by bin6.fa_assembly.RAST.CDS.663 and bin6.fa_assembly.RAST.CDS.1792. Rhea 15416; KEGG R00339; MetaNetX MNXR104718.
- O2 + Glycolate -> H2O2 + Glyoxalate in the cytosol. Glycolate:oxygen 2-oxidoreductase (EC 1.1.3.15), encoded by bin6.fa_assembly.RAST.CDS.325. Rhea 25312, 25314; KEGG R00475; MetaNetX MNXR100338.
- 4-Hydroxy-2-oxoglutarate <-> Pyruvate + Glyoxalate in the cytosol. 4-hydroxy-2-oxoglutarate glyoxylate-lyase (pyruvate-forming) (EC 4.1.3.42, 4.1.3.16), encoded by bin6.fa_assembly.RAST.CDS.2762. Rhea 18172; KEGG R00470; MetaNetX MNXR97219.